Pathway: Integrated stress response (ISR) signaling pathway - Burkholderia thailandensis USAMRU Malaysia #20
KEGG pathway bthm04156
Organism: Burkholderia thailandensis USAMRU Malaysia #20 (Prokaryotes > Bacteria > Betaproteobacteria > Burkholderia)
Projected from a reference pathway through KEGG orthologs, so not all of it need apply to this organism.
Only part of this genome's gene assignments is listed here.
Class: Cellular Processes > Cell growth and death

## Genes
* dnaK (BTRA_1207): molecular chaperone DnaK [K04043]
* groL (BTRA_1340): chaperonin GroL [K04077; EC 5.6.1.7]
* groL (BTRA_3699): chaperonin GroL [K04077; EC 5.6.1.7]
* groL (BTRA_4611): chaperonin GroL [K04077; EC 5.6.1.7]
* BTRA_3051: molecular chaperone HtpG [K04079]
* BTRA_3455: chaC-like family protein [K07232; EC 4.3.2.7]
